Thiamine metabolism in an organism or community that the file does not name
Subsystem of Model Exported from COBRA Toolbox (emilpaulitz/PCM), a genome-scale metabolic model of an organism or community that the file does not name. It holds 16 reactions and 9 genes.

1. L-cysteine:[enzyme]-cysteine sulfurtransferase (R07460), EC 2.8.1.7
   Cysteine + [Enzyme]-cysteine <=> L-Alanine + [Enzyme]-S-sulfanylcysteine  (chloroplast)
   Genes: ATShahdara_1G17230
   KEGG R07460; MetaNetX MNXR111094

2. 2-Formamido-5-phospo-ribosyl acetamide cyclo-ligase (FPAL_h), EC 6.3.3.1
   Adenosine 5-triphosphate + 5-phosphoribosyl-N-formyl glycineamidine => Adenosine 5-diphosphate + Orthophosphate + H+, proton + 5-Aminoimidazole ribonucleotide  (chloroplast)
   Genes: ATShahdara_3G50740
   Rhea 23032, 23033; KEGG R04208; MetaNetX MNXR108734

3. 2-methyl-4-amino-5-hydroxymethylpyrimidine-diphosphate:4-methyl-5-(2-phosphoethyl)-thiazole 2-methyl-4-aminopyridine-5-methenyltransferase (R03223), EC 2.5.1.3
   H+, proton + 4-Amino-5-hydroxymethyl-2-methylpyrimidine diphosphate + 4-Methyl-5-(2-phosphooxyethyl)thiazole => Diphosphate, Pyrophosphate + Thiamin monophosphate  (chloroplast)
   Genes: At1g22940
   Rhea 22328, 22329; KEGG R03223; MetaNetX MNXR188922
   Note: Imported from aragem model, gpr from Uniprot

4. 2-methyl-4-amino-5-hydroxymethylpyrimidine-diphosphate:2-(2-carboxy-4-methylthiazol-5-yl)ethyl phosphate 2-methyl-4-aminopyrimidine-5-methenyltransferase (R10712), EC 2.5.1.3
   4-Amino-5-hydroxymethyl-2-methylpyrimidine diphosphate + 2-(2-Carboxy-4-methylthiazol-5-yl)ethyl phosphate <=> CO2, carbon dioxide + Diphosphate, Pyrophosphate + H+, proton + Thiamin monophosphate  (chloroplast)
   Genes: At1g22940
   Rhea 47848, 47849; KEGG R10712; MetaNetX MNXR114031

5. ATP:4-amino-5-hydroxymethyl-2-methylpyrimidine 5-phosphotransferase (R03471), EC 2.7.1.49
   Adenosine 5-triphosphate + H+, proton + 4-Amino-5-hydroxymethyl-2-methylpyrimidine => Adenosine 5-diphosphate + 4-Amino-2-methyl-5-(phosphooxymethyl)pyrimidine  (chloroplast)
   Genes: At1g22940
   Rhea 23096, 23097; KEGG R03471; MetaNetX MNXR188235
   Note: Imported from aragem model, gpr from Uniprot

6. ATP:4-amino-2-methyl-5-phosphomethylpyrimidine phosphotransferase (R04509), EC 2.7.4.7
   Adenosine 5-triphosphate + 4-Amino-2-methyl-5-(phosphooxymethyl)pyrimidine => Adenosine 5-diphosphate + 2 H+, proton + 4-Amino-5-hydroxymethyl-2-methylpyrimidine diphosphate  (chloroplast)
   Genes: A0A0B2SKQ5
   Rhea 19893, 19894; KEGG R04509; MetaNetX MNXR103045
   Note: Imported from aragem model, gpr from Uniprot

7. 5-amino-1-(5-phospho-D-ribosyl)imidazole formate-lyase (decarboxylating, 4-amino-2-methyl-5-phosphomethylpyrimidine-forming) (R03472), EC 4.1.99.17
   S-Adenosylmethionine + 5-Aminoimidazole ribonucleotide <=> Formate + L-Methionine + H+, proton + 5'-Deoxyadenosine + 4-Amino-2-methyl-5-(phosphooxymethyl)pyrimidine + CO  (chloroplast)
   Genes: At2g29630
   Rhea 24840, 24841; KEGG R03472; MetaNetX MNXR108194

8. NAD+:glycine ADP-D-ribosyltransferase (dehydroalanine-producing) (R10685), EC 2.4.2.60
   NAD+ + Glycine + H+, proton + [Protein]-L-cysteine => 3 H2O, water + ADP-5-ethyl-4-methylthiazole-2-carboxylate + Nicotinamide + [Protein]-dehydroalanine  (chloroplast)
   Genes: At5g54770
   KEGG R10685; MetaNetX MNXR139808

9. thiamin monophosphate phosphohydrolase (R02135), EC 3.1.3.1, 3.1.3.100, 3.1.3.2
   H2O, water + Thiamin monophosphate => Orthophosphate + Thiamine  (chloroplast)
   Rhea 47948, 47949; KEGG R02135; MetaNetX MNXR104823
   Note: Imported from aragem model, gpr from Uniprot

10. ATP:thiamine diphosphotransferase (R00619), EC 2.7.6.2
   Adenosine 5-triphosphate + Thiamine => Adenosine 5-monophosphate + ThPP, Thiamine pyrophosphate + H+, proton  (chloroplast)
   Genes: GRMZM2G031461_T01.CDS
   Rhea 11576, 11577; KEGG R00619; MetaNetX MNXR104886
   Note: Evidence and GPR from Uniprot or BRENDA

11. R10711
   H2O, water + ADP-5-ethyl-4-methylthiazole-2-carboxylate <=> Adenosine 5-monophosphate + 2 H+, proton + 2-(2-Carboxy-4-methylthiazol-5-yl)ethyl phosphate  (chloroplast)
   Genes: At5g54770
   KEGG R10711; MetaNetX MNXR139812

12. unknown reaction; added to make thiamine phostphate biosynthesis possible (protCysRec_h)
   H+, proton + Hydrosulfide + [Protein]-dehydroalanine => [Protein]-L-cysteine  (chloroplast)

13. thiamin diphosphate phosphohydrolase (R00615), EC 3.6.1.15
   H2O, water + ThPP, Thiamine pyrophosphate <=> Orthophosphate + H+, proton + Thiamin monophosphate  (chloroplast)
   Genes: unknown gene
   Rhea 27998, 27999; KEGG R00615; MetaNetX MNXR104756
   Note: Enzyme unknown. Rxn required for thiamine metabolism

14. ATP:thiamin-phosphate phosphotransferase (R00617), EC 2.7.4.16
   Adenosine 5-triphosphate + Thiamin monophosphate => Adenosine 5-diphosphate + ThPP, Thiamine pyrophosphate  (chloroplast)
   Genes: unknown gene
   Rhea 15913, 15914; KEGG R00617; MetaNetX MNXR104907
   Note: Evidence and GPR from Uniprot or BRENDA

15. thiamin hydrolase (R02133), EC 3.5.99.2
   H2O, water + Thiamine => H+, proton + 4-Amino-5-hydroxymethyl-2-methylpyrimidine + 5-(2-Hydroxyethyl)-4-methylthiazole  (chloroplast)
   Genes: unknown gene
   Rhea 17509, 17510; KEGG R02133; MetaNetX MNXR104901
   Note: Evidence and GPR from Uniprot or BRENDA

16. ATP:4-methyl-5-(2-hydroxyethyl)thiazole 2-phosphotransferase (R04448), EC 2.7.1.50
   Adenosine 5-triphosphate + 5-(2-Hydroxyethyl)-4-methylthiazole => Adenosine 5-diphosphate + H+, proton + 4-Methyl-5-(2-phosphooxyethyl)thiazole  (chloroplast)
   Genes: GRMZM2G018375_T01.CDS or GRMZM2G018375_T02.CDS
   Rhea 24212, 24213; KEGG R04448; MetaNetX MNXR100611
   Note: Evidence and GPR from Uniprot or BRENDA